One subsystem of Path2Models BMID000000141120, a genome-scale metabolic model of Roseobacter litoralis (strain ATCC 49566 / DSM 6996 / JCM 21268 / NBRC 15278 / OCh 149): 25 reactions and 44 genes.
The model assigns no subsystems; reactions are grouped by the KEGG pathway of their KEGG reaction, so a group may be only a fragment of its pathway. Arrows are two-way because the pipeline did not curate directions.

reaction | equation | compartment | EC | gene rule | PMID
L-Glutamate:ammonia ligase (ADP-forming) | H(+) + L-glutamine zwitterion + ADP + phosphate ⇌ NH4(+) + ATP + L-glutamate | intracellular | 6.3.1.2 | RLO149_c005820 or RLO149_c009890 or RLO149_c009910 or RLO149_c013070 or RLO149_c019860 or RLO149_c032050 or RLO149_c018620 or MetaCyc_GJEH_1298_MONOMER or MetaCyc_GJEH_3189_MONOMER or MetaCyc_GJEH_582_MONOMER or MetaCyc_GJEH_1972_MONOMER | -
L-Glutamate:NADP+ oxidoreductase (transaminating) | H(+) + 2-oxoglutarate + L-glutamine zwitterion + NADPH ⇌ NADP(+) + 2 L-glutamate | intracellular | 1.4.1.13 | RLO149_c023350 or RLO149_c039490 or RLO149_c039520 or RLO149_c001150 or RLO149_c005390 or RLO149_c029320 or RLO149_c005980 or MetaCyc_GJEH_4469_MONOMER or MetaCyc_GJEH_2319_MONOMER or MetaCyc_GJEH_3922_MONOMER or MetaCyc_GJEH_3925_MONOMER | -
L-glutamate:NAD+ oxidoreductase (transaminating) | H(+) + NADH(2-) + 2-oxoglutarate + L-glutamine zwitterion ⇌ NAD(+) + 2 L-glutamate | intracellular | 1.4.1.14 | RLO149_c023350 or RLO149_c039490 or RLO149_c039520 or RLO149_c001150 or RLO149_c005390 or RLO149_c029320 or RLO149_c005980 or MetaCyc_GJEH_4469_MONOMER | -
L-glutamate:NAD+ oxidoreductase (deaminating) | H2O + NAD(+) + L-glutamate ⇌ H(+) + NADH(2-) + NH4(+) + 2-oxoglutarate | intracellular | 1.4.1.2, 1.4.1.3, 1.4.1.4 | RLO149_c029320 or RLO149_c001150 or RLO149_c005390 or RLO149_c023350 or RLO149_c039490 or RLO149_c039520 | -
L-Glutamate:NADP+ oxidoreductase (deaminating) | H2O + NADP(+) + L-glutamate ⇌ H(+) + NH4(+) + 2-oxoglutarate + NADPH | intracellular | 1.4.1.13, 1.4.1.2, 1.4.1.3, 1.4.1.4 | RLO149_c029320 or RLO149_c001150 or RLO149_c005390 or RLO149_c023350 or RLO149_c039490 or RLO149_c039520 or MetaCyc_GJEH_4469_MONOMER or MetaCyc_GJEH_2319_MONOMER or MetaCyc_GJEH_115_MONOMER or MetaCyc_GJEH_3922_MONOMER or MetaCyc_GJEH_3925_MONOMER or MetaCyc_GJEH_2916_MONOMER | -
L-glutamate:ferredoxin oxidoreductase (transaminating) | 2 H(+) + 2 reduced ferredoxin + 2-oxoglutarate + L-glutamine zwitterion ⇌ 2 oxidized ferredoxin + 2 L-glutamate | intracellular | 1.4.7.1 | MetaCyc_GJEH_4469_MONOMER | -
nitrite:ferredoxin oxidoreductase | nitrite + 2 oxidized ferredoxin + H2O ⇌ 2 reduced ferredoxin + nitrate | intracellular | 1.7.7.2 | RLO149_c039830 | -
Ammonia:ferredoxin oxidoreductase | 7 H(+) + nitrite + 6 reduced ferredoxin ⇌ NH4(+) + 6 oxidized ferredoxin + 2 H2O | intracellular | 1.7.7.1 | RLO149_c039840 or RLO149_c039850 | -
Formamide amidohydrolase | formamide + H2O ⇌ NH4(+) + formate | intracellular | 3.5.1.49 | RLO149_c009550 or RLO149_c040080 or MetaCyc_GJEH_3192_MONOMER or MetaCyc_GJEH_952_MONOMER or MetaCyc_GJEH_3979_MONOMER | -
ammonia:NAD+ oxidoreductase | 2 H(+) + NADH(2-) + hydroxylamine ⇌ NH4(+) + H2O + NAD(+) | intracellular | 1.7.1.10, 1.7.99.1 | RLO149_c031300 or RLO149_c031380 | -
NIRBD-RXN.c | 5 H(+) + 3 NADH(2-) + nitrite ⇌ NH4(+) + 2 H2O + 3 NAD(+) | intracellular | 1.6.6.-, 1.7.1.4 | RLO149_c039840 or RLO149_c039850 | -
nitrite:NAD+ oxidoreductase | H(+) + NADH(2-) + nitrate ⇌ nitrite + H2O + NAD(+) | intracellular | 1.17.3.2, 1.7.1.1, 1.7.1.2 | RLO149_c039830 | -
nitrous-oxide:NAD+ oxidoreductase | H2O + dinitrogen oxide + NAD(+) ⇌ H(+) + NADH(2-) + 2 nitric oxide | intracellular | 1.7.1.14, 1.7.2.5, 1.7.99.7 | RLO149_c031410 or RLO149_c031420 | -
nitric-oxide:ferricytochrome-c oxidoreductase | H2O + nitric oxide + ferricytochrome c ⇌ H(+) + nitrite + ferrocytochrome c | intracellular | 1.7.2.1 | RLO149_c031300 or RLO149_c031380 | -
nitrogen:ferricytochrome-c oxidoreductase (N2O-forming) | H2O + 2 ferricytochrome c + dinitrogen ⇌ 2 H(+) + 2 ferrocytochrome c + dinitrogen oxide | intracellular | 1.7.2.4 | RLO149_c031550 | -
nitrous-oxide:ferricytochrome-c oxidoreductase | H2O + 2 ferricytochrome c + dinitrogen oxide ⇌ 2 H(+) + 2 nitric oxide + 2 ferrocytochrome c | intracellular | 1.7.2.5 | RLO149_c031410 or RLO149_c031420 | -
ammonia:ferricytochrome-c oxidoreductase | 6 H(+) + nitrite + 6 ferrocytochrome c ⇌ NH4(+) + 2 H2O + 6 ferricytochrome c | intracellular | 1.7.2.2 | RLO149_c039840 or RLO149_c039850 | -
Nitrite reductase (NAD(P)H) | 5 H(+) + nitrite + 3 NADPH ⇌ NH4(+) + 2 H2O + 3 NADP(+) | intracellular | 1.7.1.4 | RLO149_c039840 or RLO149_c039850 or MetaCyc_GJEH_3114_MONOMER or MetaCyc_GJEH_3957_MONOMER or MetaCyc_GJEH_3958_MONOMER | -
nitrite:NADP+ oxidoreductase | H(+) + nitrate + NADPH ⇌ nitrite + H2O + NADP(+) | intracellular | 1.7.1.1, 1.7.1.2, 1.7.1.3 | RLO149_c039830 | -
nitrous-oxide:NADP+ oxidoreductase | H2O + NADP(+) + dinitrogen oxide ⇌ H(+) + 2 nitric oxide + NADPH | intracellular | 1.7.1.14, 1.7.2.5 | RLO149_c031410 or RLO149_c031420 or MetaCyc_GJEH_3125_MONOMER | -
nitric-oxide:oxidized azurin oxidoreductase | H2O + nitric oxide + an oxidized azurin ⇌ H(+) + nitrite + a reduced azurin | intracellular | 1.7.2.1 | RLO149_c031300 or RLO149_c031380 | -
nitrite:acceptor oxidoreductase | nitrite + H2O + an oxidized electron acceptor ⇌ nitrate + AH2 | intracellular | 1.7.99.4 | RLO149_c039830 or MetaCyc_GJEH_3956_MONOMER | -
R09808 | dinitrogen oxide + dinitrogen ⇌ hydrogen azide + nitric oxide | intracellular | 1.7.1.14 | RLO149_c031410 or RLO149_c031420 | -
R09809 | H2O + dinitrogen oxide ⇌ NH4(+) + nitric oxide | intracellular | 1.7.1.14 | RLO149_c031410 or RLO149_c031420 | -
carbonate hydro-lyase (carbon-dioxide-forming) | H(+) + bicarbonate ⇌ CO(2) + H2O | intracellular | 1.6.5.4, 4.2.1.1 | RLO149_c042740 or MetaCyc_GJEH_4244_MONOMER | -

Subsystem: Nitrogen metabolism